Lreu_100_23 (Lactobacillus_reuteri_MM41A_GEM): Pentose phosphate pathway
Organism: Limosilactobacillus reuteri
8 reactions and 15 genes.
The model file names no subsystems; reactions are grouped by the subsystem or pathway that their identifiers have in BiGG, VMH, KEGG or MetaCyc, so a group may be only a fragment of its pathway.

1. Glucose 6-phosphate dehydrogenase (G6PDH2r), EC 1.1.1.363, 1.1.1.49
   D-Glucose 6-phosphate + NADP+ ⇌ 6-phospho-D-glucono-1,5-lactone + H+ + NADPH  (cytosol)
   Genes: LREU23DRAFT_RS04630

2. 6-phosphogluconolactonase (PGL), EC 3.1.1.31
   6-phospho-D-glucono-1,5-lactone + H2O → 6-Phospho-D-gluconate + H+  (cytosol)
   Genes: LREU23DRAFT_RS10560

3. Phosphogluconate dehydrogenase (GND), EC 1.1.1.351, 1.1.1.44
   6-Phospho-D-gluconate + NADP+ → CO2 + NADPH + D-Ribulose 5-phosphate  (cytosol)
   Genes: (LLMG_RS12405_missing or LREU23DRAFT_RS04635) or (LREU23DRAFT_RS04635 or lp_1251_missing)

4. Ribulose 5-phosphate 3-epimerase (RPE), EC 5.1.3.1
   D-Ribulose 5-phosphate ⇌ D-Xylulose 5-phosphate  (cytosol)
   Genes: LLMG_RS04875_missing or LREU23DRAFT_RS01100

5. phosphoketolase (PKL)
   Phosphate + D-Xylulose 5-phosphate ⇌ Acetyl phosphate + Glyceraldehyde 3-phosphate + H2O  (cytosol)
   Genes: LREU23DRAFT_RS04515 and lp_3551_missing

6. Transketolase (TKT2), EC 2.2.1.1
   D-Erythrose 4-phosphate + D-Xylulose 5-phosphate ⇌ D-Fructose 6-phosphate + Glyceraldehyde 3-phosphate  (cytosol)
   Genes: LLMG_RS04440_missing

7. Ribose-5-phosphate isomerase (RPI), EC 5.3.1.6
   Alpha-D-Ribose 5-phosphate ⇌ D-Ribulose 5-phosphate  (cytosol)
   Genes: ((LREU23DRAFT_RS09095 or LLMG_RS04880_missing) or (LREU23DRAFT_RS09095 or b4090_missing)) or (lp_0354_missing or LREU23DRAFT_RS09095)

8. Glucose 6 phosphate isomerase (G6PI), EC 5.1.3.15, 5.3.1.9
   D-Glucose 6-phosphate ⇌ Beta D glucose 6 phosphate  (cytosol)
   Genes: LREU23DRAFT_RS09755